Cofactor and Prosthetic Group Biosynthesis in an organism or community that the file does not name
Subsystem of YH_bin_16_pep (JianfengLiu1/Biohydrogen_GEMs_iMeta), a genome-scale metabolic model of an organism or community that the file does not name. It holds 67 reactions and 37 genes.
The model file names no subsystems; reactions are grouped by the subsystem or pathway that their identifiers have in BiGG, VMH, KEGG or MetaCyc, so a group may be only a fragment of its pathway.

- 4-Hydroxy-L-threonine + ATP => ADP + H+ + O-Phospho-4-hydroxy-L-threonine in the cytosol. 4-Hydroxy-L-threonine kinase (EC 2.7.1), no gene assigned.
- L-Glutamate + 2-Oxo-3-hydroxy-4-phosphobutanoate <=> 2-Oxoglutarate + O-Phospho-4-hydroxy-L-threonine in the cytosol. O-Phospho-4-hydroxy-L-threonine:2-oxoglutarate aminotransferase (EC 2.6.1.52), no gene assigned.
- 1-deoxy-D-xylulose 5-phosphate + NAD+ + O-Phospho-4-hydroxy-L-threonine => CO2 + 2 H2O + H+ + NADH + Pyridoxine 5'-phosphate + Phosphate in the cytosol. Pyridoxine 5'-phosphate synthase, encoded by YH_bin_16_GM000465.
- NAD+ + Pyridoxine 5'-phosphate => H+ + NADH + Pyridoxal 5'-phosphate in the cytosol. Pyridoxine 5'-phosphate oxidase (anaerboic, no gene assigned.
- Glyceraldehyde 3-phosphate + L-Glutamine + D-Ribulose 5-phosphate <=> L-Glutamate + 3 H2O + H+ + Phosphate + Pyridoxal 5'-phosphate in the cytosol. Pyridoxal 5-phosphate synthase (EC 4.3.3.6), no gene assigned.
- ATP + Dihydropteroate + L-Glutamate => ADP + 7,8-Dihydrofolate + H+ + Phosphate in the cytosol. Dihydrofolate synthase (EC 6.3.2.12, 6.3.2.17), encoded by YH_bin_16_GM001333.
- L-Aspartate + Ubiquinone-8 => H+ + Iminoaspartate + Ubiquinol-8 in the cytosol. L-aspartate oxidase, encoded by YH_bin_16_GM000440.
- Dihydroxyacetone phosphate + Iminoaspartate => 2 H2O + Phosphate + Quinolinate in the cytosol. Quinolinate synthase (EC 2.5.1.72), no gene assigned.
- 2 H+ + 5-Phospho-alpha-D-ribose 1-diphosphate + Quinolinate => CO2 + Nicotinate D-ribonucleotide + Diphosphate in the cytosol. Nicotinate-nucleotide diphosphorylase (carboxylating) (EC 2.4.2.19), no gene assigned.
- L-Aspartate + Menaquinone 8 => H+ + Iminoaspartate + Menaquinol 8 in the cytosol. L-aspartate oxidase, encoded by YH_bin_16_GM000440.
- L-Aspartate + Fumarate => H+ + Iminoaspartate + Succinate in the cytosol. L-aspartate oxidase (EC 1.5.99), encoded by YH_bin_16_GM000440.
- L-Aspartate + O2 => Hydrogen peroxide + H+ + Iminoaspartate in the cytosol. L-aspartate oxidase (EC 1.4.3.16), encoded by YH_bin_16_GM000440.
- D-Ribulose 5-phosphate => 3,4-dihydroxy-2-butanone 4-phosphate + Formate in the cytosol. 3,4-Dihydroxy-2-butanone-4-phosphate synthase (EC 4.1.99.12), encoded by YH_bin_16_GM001228.
- 4-(1-D-Ribitylamino)-5-aminouracil + 3,4-dihydroxy-2-butanone 4-phosphate => 6,7-Dimethyl-8-(1-D-ribityl)lumazine + 2 H2O + Phosphate in the cytosol. Riboflavin synthase (EC 2.5.1.78, 2.5.1.9), encoded by YH_bin_16_GM001227 or YH_bin_16_GM001229 or (YH_bin_16_GM001227 and YH_bin_16_GM001229).
- 2 6,7-Dimethyl-8-(1-D-ribityl)lumazine => 4-(1-D-Ribitylamino)-5-aminouracil + Riboflavin C17H20N4O6 in the cytosol. Riboflavin synthase (EC 2.5.1.9), encoded by YH_bin_16_GM001227 or (YH_bin_16_GM001227 and YH_bin_16_GM001229).
- ATP + Riboflavin C17H20N4O6 => ADP + FMN C17H19N4O9P + H+ in the cytosol. Riboflavin kinase (EC 2.7.1.26), encoded by YH_bin_16_GM001199.
- ATP + FMN C17H19N4O9P + H+ => FAD + Diphosphate in the cytosol. FMN adenylyltransferase (EC 2.7.7.2), encoded by YH_bin_16_GM001199.
- FMN C17H19N4O9P + H+ + NADPH => Reduced FMN + NADP+ in the cytosol. FMN reductase (EC 1.5.1.-, 1.5.1.38, 1.5.1.39), encoded by YH_bin_16_GM000669.
- D-Erythrose 4-phosphate + H2O + NAD+ <=> 4-Phospho-D-erythronate + 2 H+ + NADH in the cytosol. Erythrose 4-phosphate dehydrogenase (EC 1.2.1.72), encoded by YH_bin_16_GM001395.
- 4-Phospho-D-erythronate + NAD+ <=> H+ + NADH + 2-Oxo-3-hydroxy-4-phosphobutanoate in the cytosol. Erythronate 4-phosphate (4per) dehydrogenase (EC 1.1.1.290), encoded by YH_bin_16_GM000147.
- ATP + GDP => AMP + H+ + Guanosine 3',5'-bis(diphosphate) in the cytosol. GDP diphosphokinase (EC 2.7.6.5), encoded by YH_bin_16_GM000930.
- H2O + Guanosine 3',5'-bis(diphosphate) => GDP + Diphosphate in the cytosol. Guanosine-3',5'-bis(diphosphate) 3'-diphosphatase (EC 3.1.7.2), encoded by YH_bin_16_GM000930 or YH_bin_16_GM001317.
- Reduced glutathione + H2O => Cys Gly + L-Glutamate in the periplasm. Glutathione hydralase (periplasmic) (EC 3.4.19.13), encoded by YH_bin_16_GM000394.
- GTP + H2O => 2-Amino-4-hydroxy-6-(erythro-1,2,3-trihydroxypropyl)dihydropteridine triphosphate + Formate + H+ in the cytosol. GTP cyclohydrolase I (EC 3.5.4.16), encoded by YH_bin_16_GM001556.
- 2-Amino-4-hydroxy-6-(erythro-1,2,3-trihydroxypropyl)dihydropteridine triphosphate + H2O => Dihydroneopterin monophosphate + H+ + Diphosphate in the cytosol. Dihydroneopterin triphosphate pyrophosphatase (EC 3.6.1.67), encoded by YH_bin_16_GM001607.
- Dihydroneopterin monophosphate + H2O => Dihydroneopterin + Phosphate in the cytosol. Dihydroneopterin monophosphate dephosphorylase (EC 3.6.1.-), encoded by YH_bin_16_GM001607.
- GTP + 3 H2O => 2,5-Diamino-6-(ribosylamino)-4-(3H)-pyrimidinone 5'-phosphate + Formate + 2 H+ + Diphosphate in the cytosol. GTP cyclohydrolase II (25drapp) (EC 3.5.4.25), encoded by YH_bin_16_GM001228.
- 2,5-Diamino-6-(ribosylamino)-4-(3H)-pyrimidinone 5'-phosphate + H2O + H+ => 5-Amino-6-(5'-phosphoribosylamino)uracil + Ammonium in the cytosol. Diaminohydroxyphosphoribosylaminopryrimidine deaminase (25drapp) (EC 3.5.4.26), encoded by YH_bin_16_GM001230.
- 5-Amino-6-(5'-phosphoribosylamino)uracil + H+ + NADPH => 5-Amino-6-(5'-phosphoribitylamino)uracil + NADP+ in the cytosol. 5-amino-6-(5-phosphoribosylamino)uracil reductase (EC 1.1.1.193), encoded by YH_bin_16_GM001230.
- 5-Amino-6-(5'-phosphoribitylamino)uracil + H2O => 4-(1-D-Ribitylamino)-5-aminouracil + Phosphate in the cytosol. Pyrimidine phosphatase (EC 3.1.3.-, 3.1.3.104), encoded by YH_bin_16_GM001227 and YH_bin_16_GM001229.
- ATP + GTP => AMP + Guanosine 3'-diphosphate 5'-triphosphate + H+ in the cytosol. GTP diphosphokinase (EC 2.7.6.5), encoded by YH_bin_16_GM000930.
- Guanosine 3'-diphosphate 5'-triphosphate + H2O => GTP + Diphosphate in the cytosol. Guanosine 3'-diphosphate 5'-triphosphate 3'-diphosphatase (EC 3.1.7.2), encoded by YH_bin_16_GM001317.
- Lipoyl-AMP => AMP + Lipoate (protein bound) in the cytosol. Lipoyl-adenylate protein ligase, encoded by YH_bin_16_GM000316.
- 3-Methyl-2-oxobutanoate + H2O + 5,10-Methylenetetrahydrofolate => 2-Dehydropantoate + 5,6,7,8-Tetrahydrofolate in the cytosol. 3-methyl-2-oxobutanoate hydroxymethyltransferase (EC 2.1.2.11), encoded by YH_bin_16_GM000415 or YH_bin_16_GM000504.
- 2-Dehydropantoate + H+ + NADPH => NADP+ + (R)-Pantoate in the cytosol. 2-dehydropantoate 2-reductase (EC 1.1.1.169), encoded by YH_bin_16_GM000494.
- Beta-Alanine + ATP + (R)-Pantoate => AMP + H+ + (R)-Pantothenate + Diphosphate in the cytosol. Pantothenate synthase (EC 6.3.2.1), encoded by YH_bin_16_GM001273.
- ATP + (R)-Pantothenate => D-4'-Phosphopantothenate + ADP + H+ in the cytosol. Pantothenate kinase (EC 2.7.1.33), encoded by YH_bin_16_GM001252.
- D-4'-Phosphopantothenate + CTP + L-Cysteine => N-((R)-4-Phosphopantothenoyl)-L-cysteine + CMP + H+ + Diphosphate in the cytosol. Phosphopantothenate-cysteine ligase (EC 6.3.2.5), encoded by YH_bin_16_GM001461.
- N-((R)-4-Phosphopantothenoyl)-L-cysteine + H+ => CO2 + Pantetheine 4'-phosphate in the cytosol. Phosphopantothenoylcysteine decarboxylase (EC 4.1.1.36), encoded by YH_bin_16_GM001461.
- ATP + H+ + Pantetheine 4'-phosphate => Dephospho-CoA + Diphosphate in the cytosol. Pantetheine-phosphate adenylyltransferase (EC 2.7.7.3), encoded by YH_bin_16_GM001449.
- H2O + NAD+ => AMP + 2 H+ + NMN in the cytosol. NAD diphosphatase (EC 3.6.1.22, 3.6.1.9), encoded by YH_bin_16_GM001255 or YH_bin_16_GM001631.
- ATP + H+ + NMN => NAD+ + Diphosphate in the cytosol. Nicotinamide-nucleotide adenylyltransferase (EC 2.7.7.1, 2.7.7.18), encoded by YH_bin_16_GM001390.
- H2O + NMN => Ammonium + Nicotinate D-ribonucleotide in the cytosol. Nicotinamide-nucleotide amidase (EC 3.5.1.42), encoded by YH_bin_16_GM000643.
- ATP + NAD+ => ADP + H+ + NADP+ in the cytosol. NAD kinase (EC 2.7.1.23), encoded by YH_bin_16_GM001384.
- H2O + NAD+ => ADPribose + H+ + Nicotinamide in the cytosol. NAD nucleosidase (EC 3.2.2.5, 3.2.2.6, 3.5.1.-), no gene assigned.
- H2O + NADP+ => NAD+ + Phosphate in the cytosol. NADP phosphatase (EC 3.1.3.-, 3.1.3.1, 3.1.3.2), no gene assigned.
- ATP + Deamino-NAD+ + Ammonium => AMP + H+ + NAD+ + Diphosphate in the cytosol. NAD synthase (nh3) (EC 6.3.1.5, 6.3.5.1), encoded by YH_bin_16_GM001358.
- O-Succinylbenzoyl-CoA => CoA + 1,4-Dihydroxy-2-naphthoate in the cytosol. Naphthoate synthase (EC 4.1.3.36), no gene assigned.
- 1,4-Dihydroxy-2-naphthoate + H+ + All-trans-Octaprenyl diphosphate => 2-Demethylmenaquinol 8 + CO2 + Diphosphate in the cytosol. 1,4-dihydroxy-2-naphthoate octaprenyltransferase (EC 2.5.1.74), no gene assigned.
- 2-Demethylmenaquinol 8 + S-Adenosyl-L-methionine => S-Adenosyl-L-homocysteine + H+ + Menaquinol 8 in the cytosol. S-adenosylmethione:2-demthylmenaquinole methyltransferase (menaquinone 8) (EC 2.1.1.163), no gene assigned.
- 4-amino-4-deoxychorismate => 4-Aminobenzoate + H+ + Pyruvate in the cytosol. 4-aminobenzoate synthase (EC 4.1.3.38), no gene assigned.
- Glyceraldehyde 3-phosphate + H+ + Pyruvate => CO2 + 1-deoxy-D-xylulose 5-phosphate in the cytosol. 1-deoxy-D-xylulose 5-phosphate synthase (EC 2.2.1.7), encoded by YH_bin_16_GM001382.
- 1-deoxy-D-xylulose 5-phosphate + H+ + NADPH => 2-C-methyl-D-erythritol 4-phosphate + NADP+ in the cytosol. 1-deoxy-D-xylulose reductoisomerase (EC 1.1.1.267), encoded by YH_bin_16_GM001347.
- 2-C-methyl-D-erythritol 4-phosphate + CTP + H+ => 4-(cytidine 5'-diphospho)-2-C-methyl-D-erythritol + Diphosphate in the cytosol. 2-C-methyl-D-erythritol 4-phosphate cytidylyltransferase (EC 2.7.7.60), encoded by YH_bin_16_GM001210.
- 4-(cytidine 5'-diphospho)-2-C-methyl-D-erythritol + ATP => 2-phospho-4-(cytidine 5'-diphospho)-2-C-methyl-D-erythritol + ADP + H+ in the cytosol. 4-(cytidine 5'-diphospho)-2-C-methyl-D-erythritol kinase (EC 2.7.1.148), no gene assigned.
- 2-phospho-4-(cytidine 5'-diphospho)-2-C-methyl-D-erythritol => 2-C-methyl-D-erythritol 2,4-cyclodiphosphate + CMP in the cytosol. 2-C-methyl-D-erythritol 2,4-cyclodiphosphate synthase (EC 4.6.1.12), encoded by YH_bin_16_GM001210.
- 2-C-methyl-D-erythritol 2,4-cyclodiphosphate + NADH => 1-hydroxy-2-methyl-2-(E)-butenyl 4-diphosphate + H2O + NAD+ in the cytosol. 2C-methyl-D-erythritol 2,4 cyclodiphosphate dehydratase, encoded by YH_bin_16_GM001349.
- 1-hydroxy-2-methyl-2-(E)-butenyl 4-diphosphate + H+ + NADH => Dimethylallyl diphosphate + H2O + NAD+ in the cytosol. 1-hydroxy-2-methyl-2-(E)-butenyl 4-diphosphate reductase (dmpp) (EC 1.17.1.2), encoded by YH_bin_16_GM000598.
- Dimethylallyl diphosphate + Isopentenyl diphosphate => Geranyl diphosphate + Diphosphate in the cytosol. Dimethylallyltranstransferase (EC 2.5.1.1), encoded by YH_bin_16_GM001381.
- Geranyl diphosphate + Isopentenyl diphosphate => Farnesyl diphosphate + Diphosphate in the cytosol. Geranyltranstransferase (EC 2.5.1.10), encoded by YH_bin_16_GM001381.
- Farnesyl diphosphate + 8 Isopentenyl diphosphate + H+ => 8 Diphosphate + Undecaprenyl diphosphate in the cytosol. Undecaprenyl diphosphate synthase (EC 2.5.1.31), encoded by YH_bin_16_GM001345.
- 1-hydroxy-2-methyl-2-(E)-butenyl 4-diphosphate + H+ + NADH => H2O + Isopentenyl diphosphate + NAD+ in the cytosol. 1-hydroxy-2-methyl-2-(E)-butenyl 4-diphosphate reductase (ipdp) (EC 1.17.1.2), encoded by YH_bin_16_GM000598.
- L-Aspartate + H+ => Beta-Alanine + CO2 in the cytosol. Aspartate 1-decarboxylase (EC 4.1.1.11, 4.1.1.15), no gene assigned.
- 4-Amino-2-methyl-5-phosphomethylpyrimidine + ATP => 2-Methyl-4-amino-5-hydroxymethylpyrimidine diphosphate + ADP in the cytosol. Phosphomethylpyrimidine kinase (EC 2.7.4.7), no gene assigned.
- ATP + Thiamin monophosphate => ADP + Thiamine diphosphate in the cytosol. Thiamine-phosphate kinase (EC 2.7.4.16), no gene assigned.
- 2 H2O + Thiamine diphosphate => H+ + 2 Phosphate + Thiamin in the cytosol. Acidphosphatase (EC 3.1.3.2), no gene assigned.
- Chorismate => 4-Hydroxybenzoate + Pyruvate in the cytosol. Chorismate pyruvate lyase (EC 4.1.3.40), no gene assigned.

Genes: YH_bin_16_GM001230, YH_bin_16_GM000440, YH_bin_16_GM001228, YH_bin_16_GM001333, YH_bin_16_GM001381, YH_bin_16_GM000598, YH_bin_16_GM001607, YH_bin_16_GM000494, YH_bin_16_GM001347, YH_bin_16_GM001382, YH_bin_16_GM001395, YH_bin_16_GM001199, YH_bin_16_GM000669, YH_bin_16_GM000930, YH_bin_16_GM001317, YH_bin_16_GM000394, YH_bin_16_GM001556, YH_bin_16_GM000316, YH_bin_16_GM001349, YH_bin_16_GM001210, YH_bin_16_GM000415, YH_bin_16_GM000504, YH_bin_16_GM001255, YH_bin_16_GM001631, YH_bin_16_GM001384, YH_bin_16_GM001358, YH_bin_16_GM001390, YH_bin_16_GM000643, YH_bin_16_GM001273, YH_bin_16_GM000465, YH_bin_16_GM000147, YH_bin_16_GM001227, YH_bin_16_GM001229, YH_bin_16_GM001252, YH_bin_16_GM001461, YH_bin_16_GM001449, YH_bin_16_GM001345